Biosynthesis of nucleotide sugars - Chryseobacterium sp. 3008163
KEGG pathway chrs01250
Organism: Chryseobacterium sp. 3008163 (Prokaryotes > Bacteria > Bacteroidota > Chryseobacterium)
Derived from the reference map by orthology, which does not show that the pathway is active here.
Only part of this genome's gene assignments is listed here.
Class: Pathway map

[CMP-KDO biosynthesis, ribulose-5P => CMP-KDO (module M00063, complete in this genome)]
1) D-Ribulose 5-phosphate => D-Arabinose 5-phosphate. D-Arabinose 5-phosphate <=> D-Ribulose 5-phosphate (R01530, EC 5.3.1.13). Catalysed by arabinose-5-phosphate isomerase: EAG08_19260.
2) D-Arabinose 5-phosphate => 3-Deoxy-D-manno-octulosonate 8-phosphate. 3-Deoxy-D-manno-octulosonate 8-phosphate + Orthophosphate <=> Phosphoenolpyruvate + D-Arabinose 5-phosphate + H2O (R03254, EC 2.5.1.55). Catalysed by 2-dehydro-3-deoxyphosphooctonate aldolase (KDO 8-P synthase): EAG08_20070.
3) 3-Deoxy-D-manno-octulosonate 8-phosphate => 3-Deoxy-D-manno-octulosonate. 3-Deoxy-D-manno-octulosonate 8-phosphate + H2O <=> 3-Deoxy-D-manno-octulosonate + Orthophosphate (R03350, EC 3.1.3.45). Catalysed by 3-deoxy-D-manno-octulosonate 8-phosphate phosphatase (KDO 8-P phosphatase): EAG08_11235.
4) 3-Deoxy-D-manno-octulosonate => CMP-3-deoxy-D-manno-octulosonate. CTP + 3-Deoxy-D-manno-octulosonate <=> Diphosphate + CMP-3-deoxy-D-manno-octulosonate (R03351, EC 2.7.7.38). Catalysed by 3-deoxy-manno-octulosonate cytidylyltransferase (CMP-KDO synthetase): kdsB (EAG08_19980).

[dTDP-L-Rha biosynthesis, Glc-1P => dTDP-L-Rha (module M00793, complete in this genome)]
1) D-Glucose 1-phosphate => dTDP-glucose. dTTP + D-Glucose 1-phosphate <=> Diphosphate + dTDP-glucose (R02328, EC 2.7.7.24). Catalysed by glucose-1-phosphate thymidylyltransferase: EAG08_08395, rfbA (EAG08_09345).
2) dTDP-glucose => dTDP-4-oxo-6-deoxy-D-glucose. dTDP-glucose <=> dTDP-4-oxo-6-deoxy-D-glucose + H2O (R06513, EC 4.2.1.46). Catalysed by dTDP-glucose 4,6-dehydratase: rfbB (EAG08_09340).
3) dTDP-4-oxo-6-deoxy-D-glucose <=> dTDP-4-dehydro-beta-L-rhamnose (R06514, EC 5.1.3.13). Catalysed by dTDP-4-dehydrorhamnose 3,5-epimerase: rfbC (EAG08_06065).
4) dTDP-4-dehydro-beta-L-rhamnose => dTDP-L-rhamnose. dTDP-L-rhamnose + NADP+ <=> dTDP-4-dehydro-beta-L-rhamnose + NADPH + H+ (R02777, EC 1.1.1.133). Catalysed by dTDP-4-dehydrorhamnose reductase: rfbD (EAG08_13225).

[GDP-Man biosynthesis, Fru-6P => GDP-Man (module M01000, complete in this genome)]
1) D-Fructose 6-phosphate <=> D-Mannose 6-phosphate. D-Mannose 6-phosphate <=> D-Fructose 6-phosphate (R00772, EC 5.3.1.8). Catalysed by mannose-6-phosphate isomerase: EAG08_13560.
2) D-Mannose 6-phosphate <=> D-Mannose 1-phosphate (R01818, EC 5.4.2.8). Catalysed by phosphomannomutase: glmM (EAG08_11405).
3) D-Mannose 1-phosphate => GDP-mannose. GTP + D-Mannose 1-phosphate <=> Diphosphate + GDP-mannose (R00885, EC 2.7.7.13). Catalysed by mannose-1-phosphate guanylyltransferase: EAG08_10895.

[UDP-GlcA/GalA biosynthesis, UDP-Glc => UDP-GlcA => UDP-GalA (module M00999, complete in this genome)]
1) UDP-glucose => UDP-glucuronate. UDP-glucose + H2O + 2 NAD+ <=> UDP-glucuronate + 2 NADH + 2 H+ (R00286, EC 1.1.1.22). Catalysed by UDPglucose 6-dehydrogenase: EAG08_09335.
2) UDP-glucuronate <=> UDP-D-galacturonate (R01385, EC 5.1.3.6). Catalysed by UDP-glucuronate 4-epimerase: EAG08_11875.

[UDP-MurNAc biosynthesis, Fru-6P => UDP-MurNAc (module M00995, partly present)]
1) D-Fructose 6-phosphate => D-Glucosamine 6-phosphate. L-Glutamine + D-Fructose 6-phosphate <=> L-Glutamate + D-Glucosamine 6-phosphate (R00768, EC 2.6.1.16). Catalysed by glutamine---fructose-6-phosphate transaminase (isomerizing): glmS (EAG08_15550).
2) D-Glucosamine 6-phosphate => alpha-D-Glucosamine 1-phosphate. Reaction R02060.
3) alpha-D-Glucosamine 1-phosphate => N-Acetyl-alpha-D-glucosamine 1-phosphate. Reaction R05332.
4) N-Acetyl-alpha-D-glucosamine 1-phosphate => UDP-N-acetyl-alpha-D-glucosamine. Reaction R00416.
5) UDP-N-acetyl-alpha-D-glucosamine => UDP-N-acetyl-3-(1-carboxyvinyl)-D-glucosamine. Phosphoenolpyruvate + UDP-N-acetyl-alpha-D-glucosamine <=> UDP-N-acetyl-3-(1-carboxyvinyl)-D-glucosamine + Orthophosphate (R00660, EC 2.5.1.7). Catalysed by UDP-N-acetylglucosamine 1-carboxyvinyltransferase: murA (EAG08_14960).
6) UDP-N-acetyl-3-(1-carboxyvinyl)-D-glucosamine => UDP-N-acetylmuramate. UDP-N-acetylmuramate + NAD+ <=> UDP-N-acetyl-3-(1-carboxyvinyl)-D-glucosamine + NADH + H+ (R03191, EC 1.3.1.98). Catalysed by UDP-N-acetylmuramate dehydrogenase: EAG08_14910. Alternatively: UDP-N-acetylmuramate + NADP+ <=> UDP-N-acetyl-3-(1-carboxyvinyl)-D-glucosamine + NADPH + H+ (R03192, EC 1.3.1.98). Catalysed by UDP-N-acetylmuramate dehydrogenase: EAG08_14910.

[UDP-ManNAc3NAcA biosynthesis, UDP-GlcNAc => UDP-ManNAc3NAcA (module M01035, partly present)]
1) UDP-N-acetyl-alpha-D-glucosamine => UDP-N-acetyl-2-amino-2-deoxy-D-glucuronate. UDP-N-acetyl-alpha-D-glucosamine + 2 NAD+ + H2O <=> UDP-N-acetyl-2-amino-2-deoxy-D-glucuronate + 2 NADH + 2 H+ (R00421, EC 1.1.1.136). Catalysed by UDP-N-acetyl-D-glucosamine/UDP-N-acetyl-D-galactosamine dehydrogenase: EAG08_06145.
2) UDP-N-acetyl-2-amino-2-deoxy-D-glucuronate => UDP-2-acetamido-2-deoxy-alpha-D-ribo-hex-3-uluronate. Reaction R10140.
3) UDP-2-acetamido-2-deoxy-alpha-D-ribo-hex-3-uluronate => UDP-2-acetamido-3-amino-2,3-dideoxy-alpha-D-glucuronate. UDP-2-acetamido-2-deoxy-alpha-D-ribo-hex-3-uluronate + L-Glutamate <=> UDP-2-acetamido-3-amino-2,3-dideoxy-alpha-D-glucuronate + 2-Oxoglutarate (R10141, EC 2.6.1.98). Catalysed by UDP-2-acetamido-2-deoxy-ribo-hexuluronate aminotransferase: EAG08_02435.
4) UDP-2-acetamido-3-amino-2,3-dideoxy-alpha-D-glucuronate => UDP-2,3-diacetamido-2,3-dideoxy-alpha-D-glucuronate. Acetyl-CoA + UDP-2-acetamido-3-amino-2,3-dideoxy-alpha-D-glucuronate <=> CoA + UDP-2,3-diacetamido-2,3-dideoxy-alpha-D-glucuronate (R10100, EC 2.3.1.201). Catalysed by UDP-2-acetamido-3-amino-2,3-dideoxy-glucuronate N-acetyltransferase: EAG08_06130, EAG08_09355.
5) UDP-2,3-diacetamido-2,3-dideoxy-alpha-D-glucuronate => UDP-2,3-diacetamido-2,3-dideoxy-alpha-D-mannuronate. Reaction R09600.

[UDP-Glc biosynthesis, Glc => UDP-Glc (module M00549, partly present)]
1) alpha-D-Glucose => alpha-D-Glucose 6-phosphate. ATP + alpha-D-Glucose <=> ADP + alpha-D-Glucose 6-phosphate (R01786, EC 2.7.1.2). Catalysed by glucokinase: EAG08_11840.
2) alpha-D-Glucose 6-phosphate => D-Glucose 1-phosphate. D-Glucose 1-phosphate <=> alpha-D-Glucose 6-phosphate (R00959, EC 5.4.2.2). Catalysed by phosphoglucomutase: EAG08_19970.
3) D-Glucose 1-phosphate => UDP-glucose. Reaction R00289.

[UDP-MurNAc biosynthesis, anhMurNAc => UDP-MurNAc (module M00996, partly present)]
1) 1,6-Anhydro-N-acetyl-beta-muramate => N-Acetylmuramic acid 6-phosphate. ATP + 1,6-Anhydro-N-acetyl-beta-muramate + H2O <=> ADP + N-Acetylmuramic acid 6-phosphate (R12755, EC 2.7.1.170). Catalysed by anhydro-N-acetylmuramic acid kinase: EAG08_16635.
2) N-Acetylmuramic acid 6-phosphate => N-Acetylmuramate. Reaction R11785.
3) N-Acetylmuramate => N-Acetylmuramic acid alpha-1-phosphate. Reaction R11024.
4) N-Acetylmuramic acid alpha-1-phosphate => UDP-N-acetylmuramate. N-Acetylmuramic acid alpha-1-phosphate + UTP <=> UDP-N-acetylmuramate + Diphosphate (R11025, EC 2.7.7.99). Catalysed by N-acetyl-alpha-D-muramate 1-phosphate uridylyltransferase: EAG08_09730.

[Further reactions]
* UDP-N-acetyl-D-galactosamine => UDP-N-acetyl-D-galactosaminuronic acid. UDP-N-acetyl-D-galactosamine + 2 NAD+ + H2O <=> UDP-N-acetyl-D-galactosaminuronic acid + 2 NADH + 2 H+ (R06894, EC 1.1.1.-). Catalysed by UDP-N-acetyl-D-glucosamine/UDP-N-acetyl-D-galactosamine dehydrogenase: EAG08_06145.
* alpha-D-Galactose 1-phosphate => UDP-alpha-D-galactose. UDP-glucose + alpha-D-Galactose 1-phosphate <=> D-Glucose 1-phosphate + UDP-alpha-D-galactose (R00955, EC 2.7.7.12). Catalysed by UDPglucose--hexose-1-phosphate uridylyltransferase: EAG08_00450.
* UDP-N-acetyl-alpha-D-glucosamine <=> UDP-N-acetyl-D-mannosamine (R00420, EC 5.1.3.14). Catalysed by UDP-N-acetylglucosamine 2-epimerase (non-hydrolysing): EAG08_00825.
* UDP-glucose <=> UDP-alpha-D-galactose (R00291, EC 5.1.3.2). Catalysed by UDP-glucose 4-epimerase: galE (EAG08_02425).
* D-Glucose 1-phosphate => ADP-glucose. ATP + D-Glucose 1-phosphate <=> Diphosphate + ADP-glucose (R00948, EC 2.7.7.27). Catalysed by glucose-1-phosphate adenylyltransferase: EAG08_19495.
* alpha-D-Glucose 6-phosphate <=> D-Fructose 6-phosphate (R13199, EC 5.3.1.9). Catalysed by glucose-6-phosphate isomerase: EAG08_12520.
* D-Fructose => D-Fructose 6-phosphate. ATP + D-Fructose <=> ADP + D-Fructose 6-phosphate (R00760, EC 2.7.1.4). Catalysed by fructokinase: EAG08_00680.

[Modules complete in this genome]
* CMP-KDO biosynthesis, ribulose-5P => CMP-KDO (M00063)
* dTDP-L-Rha biosynthesis, Glc-1P => dTDP-L-Rha (M00793)
* UDP-GlcA/GalA biosynthesis, UDP-Glc => UDP-GlcA => UDP-GalA (M00999)
* GDP-Man biosynthesis, Fru-6P => GDP-Man (M01000)
